Cardiolipin Biosynthesis CL(20:3(11Z,14Z,17Z)/18:4(6Z,9Z,12Z,15Z)/22:5(4Z,7Z,10Z,13Z,16Z)/14:0) (SMP0244220)

Organism: Homo sapiens
Category: Metabolite Pathway / Metabolic

Description:
Cardiolipin (CL) is an important component of the inner mitochondrial membrane where it constitutes about 20% of the total lipid composition. It is essential for the optimal function of numerous enzymes that are involved in mitochondrial energy metabolism (Wikipedia). Cardiolipin biosynthesis occurs mainly in the mitochondria, but there also exists an alternative synthesis route for CDP-diacylglycerol that takes place in the endoplasmic reticulum. This second route may supplement this pathway. All membrane-localized enzymes are coloured dark green in the image. First, dihydroxyacetone phosphate (or glycerone phosphate) from glycolysis is used by the cytosolic enzyme glycerol-3-phosphate dehydrogenase [NAD(+)] to synthesize sn-glycerol 3-phosphate. Second, the mitochondrial outer membrane enzyme glycerol-3-phosphate acyltransferase esterifies an acyl-group to the sn-1 position of sn-glycerol 3-phosphate to form 1-acyl-sn-glycerol 3-phosphate (lysophosphatidic acid or LPA). Third, the enzyme 1-acyl-sn-glycerol-3-phosphate acyltransferase converts LPA into phosphatidic acid (PA or 1,2-diacyl-sn-glycerol 3-phosphate) by esterifying an acyl-group to the sn-2 position of the glycerol backbone. PA is then transferred to the inner mitochondrial membrane to continue cardiolipin synthesis. Fourth, magnesium-dependent phosphatidate cytidylyltransferase catalyzes the conversion of PA into CDP-diacylglycerol. Fifth, CDP-diacylglycerol--glycerol-3-phosphate 3-phosphatidyltransferase synthesizes phosphatidylglycerophosphate (PGP). Sixth, phosphatidylglycerophosphatase and protein-tyrosine phosphatase dephosphorylates PGP to form phosphatidylglycerol (PG). Last, cardiolipin synthase catalyzes the synthesis of cardiolipin by transferring a phosphatidyl group from a second CDP-diacylglycerol to PG. It requires a divalent metal cation cofactor.

Reactions among these elements:
1. Dihydroxyacetone phosphate + NADH => Glycerol 3-phosphate + NAD; enzyme: Glycerol-3-phosphate dehydrogenase [NAD(+)], cytoplasmic (GPD1)

Proteins:
Glycerol-3-phosphate dehydrogenase [NAD(+)], cytoplasmic (GPD1, P21695); 1-Acyl-sn-glycerol-3-phosphate acyltransferase epsilon (AGPAT5, Q9NUQ2); Phosphatidate cytidylyltransferase 2 (CDS2, O95674); CDP-diacylglycerol--glycerol-3-phosphate 3-phosphatidyltransferase, mitochondrial (PGS1, Q32NB8); Phosphatidylglycerophosphatase and protein-tyrosine phosphatase 1 (PTPMT1, Q8WUK0); Cardiolipin synthase (CRLS1, Q9UJA2); Glycerol-3-phosphate acyltransferase

Genes in the diagram:
GPAM

Metabolites:
Coenzyme A; Cytidine monophosphate; Cytidine triphosphate; Dihydroxyacetone phosphate; Eicosatrienoyl-CoA; Glycerol 3-phosphate; Hydrogen Ion; NAD; NADH; PG(16:0/16:0); Phosphate; Pyrophosphate; Stearidonoyl-CoA; Water

References:
PMID 16678169, PMID 21173190, PMID 22409430, PMID 18238778, PMID 16460752, PMID 24549054, PMID 7772607, PMID 14702039, PMID 17974005